One subsystem of AGORA2 Yersinia enterocolitica subsp palearctica YE 150, a genome-scale metabolic model of Yersinia enterocolitica subsp palearctica YE 150, version 2.01: 3 reactions and 2 genes.

1. 3-Hydroxy-OPC4-CoA :NAD+ Oxidoreductase
   3-Hydroxy-OPC4-CoA + NAD+ <-> 3-Oxo-OPC4-CoA + H+ + NADH  (cytosol)
   Genes: YE150_RS19375 or YE150_RS04195

2. 3-Hydroxy-OPC6-CoA:NAD+ Oxidoreductase
   3-Hydroxy-OPC6-CoA + NAD+ <-> 3-Oxo-OPC6-CoA + H+ + NADH  (cytosol)
   Genes: YE150_RS04195 or YE150_RS19375

3. 3-Hydroxy-OPC8-CoA:NAD+ Oxidoreductase
   3-Hydroxy-OPC8-CoA + NAD+ <-> 3-Oxo-OPC8-CoA + H+ + NADH  (cytosol)
   Genes: YE150_RS19375 or YE150_RS04195

Subsystem: Fatty acid biosynthesis